myb71 (jotech/gapseq), a genome-scale metabolic model of an organism or community that the file does not name: subsystems with one or two reactions (part 2 of 4)

- H2O + L-Arginine -> Urea + Ornithine in the cytosol. L-Arginine amidinohydrolase (EC 3.5.3.1), encoded by MYb71_1_1934.
Subsystem: putrescine biosynthesis III

- Acetyl-CoA + L-Serine -> CoA + O-Acetyl-L-serine in the cytosol. acetyl-CoA:L-serine O-acetyltransferase (EC 2.3.1.30), encoded by MYb71_1_1588.
Subsystem: D-cycloserine biosynthesis

- Acetyl-CoA + L-Serine -> CoA + O-Acetyl-L-serine in the cytosol. acetyl-CoA:L-serine O-acetyltransferase (EC 2.3.1.30), encoded by MYb71_1_1588.
- O-Acetyl-L-serine + H2S2O3 <-> H+ + Acetate + S-sulfocysteine in the cytosol. O3-Acetyl-L-serine acetate-lyase (adding hydrogen sulfide) (EC 2.5.1.47), encoded by MYb71_1_2415.
Subsystem: L-cysteine biosynthesis VII (from S-sulfo-L-cysteine)

- H2O + NAD + Formaldehyde -> 2 H+ + NADH + Formate in the cytosol. Formaldehyde:NAD+ oxidoreductase (EC 1.2.1.46), encoded by MYb71_1_209 or MYb71_1_2136 or MYb71_1_215 or MYb71_1_2166 or MYb71_1_2357 or MYb71_1_2579 or MYb71_1_410 or MYb71_1_601 or MYb71_1_948 or MYb71_2_1016 or MYb71_2_1409 or MYb71_2_1429 or MYb71_2_1903 or MYb71_2_2113 or MYb71_2_260 or MYb71_2_451 or MYb71_2_757.
Subsystem: formaldehyde oxidation IV (thiol-independent)

- Ornithine -> NH3 + L-Proline in the cytosol. L-ornithine ammonia-lyase (cyclizing; L-proline-forming) (EC 4.3.1.12), encoded by MYb71_1_1933.
- NAD + 6-Phospho-D-gluconate -> CO2 + NADH + D-Ribulose5-phosphate in the cytosol. rxn11040 (EC 4.3.1.12), encoded by MYb71_1_1933 or MYb71_2_577.
Subsystem: L-ornithine degradation I (L-proline biosynthesis)

- Ornithine -> NH3 + L-Proline in the cytosol. L-ornithine ammonia-lyase (cyclizing; L-proline-forming) (EC 4.3.1.12), encoded by MYb71_1_1933.
- NAD + 6-Phospho-D-gluconate -> CO2 + NADH + D-Ribulose5-phosphate in the cytosol. rxn11040 (EC 4.3.1.12), encoded by MYb71_1_1933 or MYb71_2_577.
Subsystem: L-proline biosynthesis II (from arginine)

- 2-Oxoglutarate + L-Phenylalanine <-> L-Glutamate + Phenylpyruvate in the cytosol. L-Phenylalanine:2-oxoglutarate aminotransferase (EC 2.6.1.1, 2.6.1.57, 2.6.1.27), encoded by MYb71_1_1817 or MYb71_1_2436 or MYb71_2_1224 or MYb71_2_1397 or MYb71_2_759 or MYb71_3_143 or MYb71_3_69.
Subsystem: L-homophenylalanine biosynthesis

- NAD + L-Lactate <-> H+ + Pyruvate + NADH in the cytosol. (S)-Lactate:NAD+ oxidoreductase (EC 1.1.1.27), no gene assigned.
- NAD + 3-Mercaptolactate <-> H+ + NADH + Mercaptopyruvate in the cytosol. 3-Mercaptolactate:NAD+ oxidoreductase (EC 1.1.1.27), no gene assigned.
Subsystem: pyruvate fermentation to lactate

- NAD + D-Lactate <-> H+ + Pyruvate + NADH in the cytosol. (R)-Lactate:NAD+ oxidoreductase (EC 1.1.1.28), no gene assigned.
Subsystem: vancomycin resistance I

- NAD + D-Lactate <-> H+ + Pyruvate + NADH in the cytosol. (R)-Lactate:NAD+ oxidoreductase (EC 1.1.1.28), no gene assigned.
Subsystem: PWY-8274

- H2O + NAD + 4-Oxobutanoate -> 2 H+ + NADH + Succinate in the cytosol. Succinate-semialdehyde:NAD+ oxidoreductase (EC 1.2.1.16), encoded by MYb71_1_209 or MYb71_1_2136 or MYb71_1_215 or MYb71_1_2166 or MYb71_1_2357 or MYb71_1_2579 or MYb71_1_410 or MYb71_1_601 or MYb71_1_948 or MYb71_2_1016 or MYb71_2_1409 or MYb71_2_1903 or MYb71_2_2113 or MYb71_2_260 or MYb71_2_451 or MYb71_2_757 or MYb71_2_917.
- 2-Oxoglutarate + beta-Alanine <-> L-Glutamate + 3-Oxopropanoate in the cytosol. beta-alanine:2-oxoglutarate aminotransferase (EC 2.6.1.120), encoded by MYb71_1_199 or MYb71_2_1408 or MYb71_2_1886.
Subsystem: 4-aminobutanoate degradation I

- H2O + NAD + 4-Oxobutanoate -> 2 H+ + NADH + Succinate in the cytosol. Succinate-semialdehyde:NAD+ oxidoreductase (EC 1.2.1.16), encoded by MYb71_1_209 or MYb71_1_2136 or MYb71_1_215 or MYb71_1_2166 or MYb71_1_2357 or MYb71_1_2579 or MYb71_1_410 or MYb71_1_601 or MYb71_1_948 or MYb71_2_1016 or MYb71_2_1409 or MYb71_2_1903 or MYb71_2_2113 or MYb71_2_260 or MYb71_2_451 or MYb71_2_757 or MYb71_2_917.
Subsystem: N-methylpyrrolidone degradation

- H2O + NADP + 4-Oxobutanoate -> 2 H+ + NADPH + Succinate in the cytosol. Succinate-semialdehyde:NADP+ oxidoreductase (EC 1.2.1.16), encoded by MYb71_1_1947 or MYb71_1_209 or MYb71_1_2136 or MYb71_1_215 or MYb71_1_2166 or MYb71_1_2357 or MYb71_1_2579 or MYb71_1_410 or MYb71_1_601 or MYb71_1_948 or MYb71_2_1016 or MYb71_2_1409 or MYb71_2_1903 or MYb71_2_2012 or MYb71_2_2113 or MYb71_2_260 or MYb71_2_451 or MYb71_2_54 or MYb71_2_757 or MYb71_2_917.
- 2-Oxoglutarate + beta-Alanine <-> L-Glutamate + 3-Oxopropanoate in the cytosol. beta-alanine:2-oxoglutarate aminotransferase (EC 2.6.1.120), encoded by MYb71_1_199 or MYb71_2_1408 or MYb71_2_1886.
Subsystem: nicotine degradation I (pyridine pathway)

- H2O + NADP + 4-Oxobutanoate -> 2 H+ + NADPH + Succinate in the cytosol. Succinate-semialdehyde:NADP+ oxidoreductase (EC 1.2.1.16), encoded by MYb71_1_1947 or MYb71_1_209 or MYb71_1_2136 or MYb71_1_215 or MYb71_1_2166 or MYb71_1_2357 or MYb71_1_2579 or MYb71_1_410 or MYb71_1_601 or MYb71_1_948 or MYb71_2_1016 or MYb71_2_1409 or MYb71_2_1903 or MYb71_2_2012 or MYb71_2_2113 or MYb71_2_260 or MYb71_2_451 or MYb71_2_54 or MYb71_2_757 or MYb71_2_917.
- 2-Oxoglutarate + beta-Alanine <-> L-Glutamate + 3-Oxopropanoate in the cytosol. beta-alanine:2-oxoglutarate aminotransferase (EC 2.6.1.120), encoded by MYb71_1_199 or MYb71_2_1408 or MYb71_2_1886.
Subsystem: 4-aminobutanoate degradation II

- H2O + NADP + 4-Oxobutanoate -> 2 H+ + NADPH + Succinate in the cytosol. Succinate-semialdehyde:NADP+ oxidoreductase (EC 1.2.1.16), encoded by MYb71_1_1947 or MYb71_1_209 or MYb71_1_2136 or MYb71_1_215 or MYb71_1_2166 or MYb71_1_2357 or MYb71_1_2579 or MYb71_1_410 or MYb71_1_601 or MYb71_1_948 or MYb71_2_1016 or MYb71_2_1409 or MYb71_2_1903 or MYb71_2_2012 or MYb71_2_2113 or MYb71_2_260 or MYb71_2_451 or MYb71_2_54 or MYb71_2_757 or MYb71_2_917.
Subsystem: nicotine degradation II (pyrrolidine pathway)

- ATP + H2CO3 + Acetyl-CoA -> Phosphate + H+ + ADP + Malonyl-CoA in the cytosol. Acetyl-CoA:carbon-dioxide ligase (ADP-forming) (EC 6.4.1.2), encoded by MYb71_1_1117 or MYb71_1_1513 or MYb71_1_1514 or MYb71_1_2306 or MYb71_1_2523 or MYb71_1_34 or MYb71_1_35.
Subsystem: jadomycin biosynthesis

- L-Threonine -> Acetaldehyde + Glycine in the cytosol. L-threonine acetaldehyde-lyase (glycine-forming) (EC 4.1.2.48, 4.1.2.5), encoded by MYb71_2_531.
- L-Allothreonine <-> Acetaldehyde + Glycine in the cytosol. L-Allothreonine acetaldehyde-lyase (EC 4.1.2.48, 4.1.2.5), encoded by MYb71_2_531.
Subsystem: glycine biosynthesis IV

- D-mannose-6-phosphate <-> D-fructose-6-phosphate in the cytosol. D-mannose-6-phosphate aldose-ketose-isomerase (EC 5.3.1.8), encoded by MYb71_1_596.
- D-mannose-6-phosphate <-> 6-O-phosphonato-beta-D-fructofuranose in the cytosol. D-mannose-6-phosphate aldose-ketose-isomerase (EC 5.3.1.8), encoded by MYb71_1_596.
Subsystem: D-mannose degradation I

- ATP + Urea + H2CO3 -> Phosphate + H+ + ADP + Allophanate in the cytosol. Urea:carbon-dioxide ligase (ADP-forming) (EC 6.3.4.6), encoded by MYb71_1_1117 or MYb71_1_1514 or MYb71_1_2306 or MYb71_1_35.
- H2O + CO2 + ATP + Urea -> Phosphate + 2 H+ + ADP + Allophanate in the cytosol. Urea carboxylase (EC 6.3.4.6), encoded by MYb71_1_1117 or MYb71_1_1514 or MYb71_1_2306 or MYb71_1_35.
Subsystem: urea degradation I

- CoA + 3-Oxoadipyl-CoA -> Acetyl-CoA + Succinyl-CoA in the cytosol. Succinyl-CoA:acetyl-CoA C-acyltransferase (EC 2.3.1.16, 2.3.1.9), encoded by MYb71_1_2294 or MYb71_2_1084 or MYb71_2_1229 or MYb71_2_1631 or MYb71_2_2096 or MYb71_2_814.
- Succinyl-CoA + 3-Oxoadipate <-> Succinate + 3-Oxoadipyl-CoA in the cytosol. Succinyl-CoA:3-oxoadipate CoA-transferase (EC 2.8.3.6), encoded by MYb71_2_1082 and MYb71_2_1083.
Subsystem: 3-oxoadipate degradation

- CoA + 3-Oxoadipyl-CoA -> Acetyl-CoA + Succinyl-CoA in the cytosol. Succinyl-CoA:acetyl-CoA C-acyltransferase (EC 2.3.1.16, 2.3.1.9), encoded by MYb71_1_2294 or MYb71_2_1084 or MYb71_2_1229 or MYb71_2_1631 or MYb71_2_2096 or MYb71_2_814.
- Succinyl-CoA + 3-Oxoadipate <-> Succinate + 3-Oxoadipyl-CoA in the cytosol. Succinyl-CoA:3-oxoadipate CoA-transferase (EC 2.8.3.6), encoded by MYb71_2_1082 and MYb71_2_1083.
Subsystem: 4-methylcatechol degradation (ortho cleavage)

- 3 H+ + 3 NADPH + Sulfite -> 3 H2O + 3 NADP + H2S in the cytosol. hydrogen-sulfide:NADP+ oxidoreductase (EC 1.8.1.2), no gene assigned.
Subsystem: thiosulfate oxidation I (to tetrathionate)

- H2O + 2 NAD + GDP-mannose <-> 3 H+ + 2 NADH + GDP-D-mannuronate in the cytosol. GDP-D-mannose:NAD+ 6-oxidoreductase (EC 1.1.1.132), encoded by MYb71_1_1779 or MYb71_2_1958.
Subsystem: alginate biosynthesis II (bacterial)

- GDP-mannose -> H2O + GDP-4-dehydro-D-rhamnose in the cytosol. GDP-mannose 4,6-hydro-lyase (GDP-4-dehydro-6-deoxy-D-mannose-forming) (EC 4.2.1.47), encoded by MYb71_2_1512.
Subsystem: GDP-D-rhamnose biosynthesis

- GDP-mannose -> H2O + GDP-4-dehydro-D-rhamnose in the cytosol. GDP-mannose 4,6-hydro-lyase (GDP-4-dehydro-6-deoxy-D-mannose-forming) (EC 4.2.1.47), encoded by MYb71_2_1512.
Subsystem: GDP-6-deoxy-D-talose biosynthesis

- GDP-mannose -> H2O + GDP-4-dehydro-D-rhamnose in the cytosol. GDP-mannose 4,6-hydro-lyase (GDP-4-dehydro-6-deoxy-D-mannose-forming) (EC 4.2.1.47), encoded by MYb71_2_1512.
Subsystem: GDP-D-perosamine biosynthesis

- GDP-mannose -> H2O + GDP-4-dehydro-D-rhamnose in the cytosol. GDP-mannose 4,6-hydro-lyase (GDP-4-dehydro-6-deoxy-D-mannose-forming) (EC 4.2.1.47), encoded by MYb71_2_1512.
Subsystem: GDP-L-colitose biosynthesis

- GDP-mannose -> H2O + GDP-4-dehydro-D-rhamnose in the cytosol. GDP-mannose 4,6-hydro-lyase (GDP-4-dehydro-6-deoxy-D-mannose-forming) (EC 4.2.1.47), encoded by MYb71_2_1512.
Subsystem: GDP-mycosamine biosynthesis

- GDP-mannose -> H2O + GDP-4-dehydro-D-rhamnose in the cytosol. GDP-mannose 4,6-hydro-lyase (GDP-4-dehydro-6-deoxy-D-mannose-forming) (EC 4.2.1.47), encoded by MYb71_2_1512.
Subsystem: PWY-8225

- GDP-mannose -> H2O + GDP-4-dehydro-D-rhamnose in the cytosol. GDP-mannose 4,6-hydro-lyase (GDP-4-dehydro-6-deoxy-D-mannose-forming) (EC 4.2.1.47), encoded by MYb71_2_1512.
Subsystem: GDP-N-formyl-alpha-D-perosamine biosynthesis

- H2O + Cys-Gly -> Glycine + L-Cysteine in the cytosol. L-cysteinylglycine dipeptidase (EC 3.4.11.1), encoded by MYb71_1_2733 or MYb71_1_754.
- L-alanine-D-glutamate <-> L-alanine-L-glutamate in the cytosol. L-alanyl-gamma-glutamate epimerase (EC 5.1.1.20), encoded by MYb71_1_1134 or MYb71_1_1412.
Subsystem: muropeptide degradation

- H2O + Cys-Gly -> Glycine + L-Cysteine in the cytosol. L-cysteinylglycine dipeptidase (EC 3.4.11.1), encoded by MYb71_1_2733 or MYb71_1_754.
- H2O + R-S-Cysteinylglycine <-> H+ + Glycine + R-S-Alanine in the cytosol. rxn12003 (EC 3.4.11.1), encoded by MYb71_1_2733 or MYb71_1_754.
Subsystem: PWY3

- 2-Oxoglutarate + beta-Alanine <-> L-Glutamate + 3-Oxopropanoate in the cytosol. beta-alanine:2-oxoglutarate aminotransferase (EC 2.6.1.120), encoded by MYb71_1_199 or MYb71_2_1408 or MYb71_2_1886.
Subsystem: PWY-8120

- H2O + Glycine + 5-10-Methylenetetrahydrofolate <-> L-Serine + Tetrahydrofolate in the cytosol. 5,10-Methylenetetrahydrofolate:glycine hydroxymethyltransferase (EC 2.1.2.1), encoded by MYb71_1_855 or MYb71_3_148 or MYb71_3_83.
- L-Serine + H4MPT -> H2O + Glycine + 5,10-Methylenetetrahydromethanopterin in the cytosol. 5,10-methylenetetrahydromethanopterin:glycine hydroxymethyltransferase (EC 2.1.2.1), encoded by MYb71_1_855 or MYb71_3_148 or MYb71_3_83. Closed in the default model.
Subsystem: glycine biosynthesis I

- PRPP + Uracil -> PPi + H+ + UMP in the cytosol. UMP:diphosphate phospho-alpha-D-ribosyltransferase (EC 2.4.2.9), encoded by MYb71_1_2094.
Subsystem: pyrimidine nucleobases salvage I

- ATP + CoA + Anthranilate -> PPi + AMP + Anthranilyl-CoA in the cytosol. Anthranilate:CoA ligase (AMP-forming) (EC 6.2.1.32), encoded by MYb71_2_1248 or MYb71_2_1629.
- ATP + CoA + N-Methylanthranilate -> PPi + AMP + N-Methylanthraniloyl-CoA in the cytosol. N-Methylanthranilate:CoA ligase (AMP-forming) (EC 6.2.1.32), encoded by MYb71_2_1248 or MYb71_2_1629.
Subsystem: anthranilate degradation III (anaerobic)

- ATP + CoA + Anthranilate -> PPi + AMP + Anthranilyl-CoA in the cytosol. Anthranilate:CoA ligase (AMP-forming) (EC 6.2.1.32), encoded by MYb71_2_1248 or MYb71_2_1629.
- ATP + CoA + N-Methylanthranilate -> PPi + AMP + N-Methylanthraniloyl-CoA in the cytosol. N-Methylanthranilate:CoA ligase (AMP-forming) (EC 6.2.1.32), encoded by MYb71_2_1248 or MYb71_2_1629.
Subsystem: 2-heptyl-3-hydroxy-4(1H)-quinolone biosynthesis

- ATP + CoA + Anthranilate -> PPi + AMP + Anthranilyl-CoA in the cytosol. Anthranilate:CoA ligase (AMP-forming) (EC 6.2.1.32), encoded by MYb71_2_1248 or MYb71_2_1629.
- ATP + CoA + N-Methylanthranilate -> PPi + AMP + N-Methylanthraniloyl-CoA in the cytosol. N-Methylanthranilate:CoA ligase (AMP-forming) (EC 6.2.1.32), encoded by MYb71_2_1248 or MYb71_2_1629.
Subsystem: aurachin RE biosynthesis

- ATP + CoA + Anthranilate -> PPi + AMP + Anthranilyl-CoA in the cytosol. Anthranilate:CoA ligase (AMP-forming) (EC 6.2.1.32), encoded by MYb71_2_1248 or MYb71_2_1629.
- ATP + CoA + N-Methylanthranilate -> PPi + AMP + N-Methylanthraniloyl-CoA in the cytosol. N-Methylanthranilate:CoA ligase (AMP-forming) (EC 6.2.1.32), encoded by MYb71_2_1248 or MYb71_2_1629.
Subsystem: aurachin A, B, C and D biosynthesis

- NAD + Glycerol <-> H+ + NADH + Glycerone in the cytosol. glycerol:NAD+ 2-oxidoreductase (EC 1.1.1.6), encoded by MYb71_2_1787.
- ATP + Glycerone -> H+ + ADP + Glycerone-phosphate in the cytosol. ATP:glycerone phosphotransferase (EC 2.7.1.29), encoded by MYb71_2_1636.
Subsystem: glycerol degradation II

- Choline + ATP -> H+ + ADP + Phosphocholine in the cytosol. ATP:choline phosphotransferase (EC 2.7.1.32), encoded by MYb71_2_1079.
Subsystem: type IV lipoteichoic acid biosynthesis (S. pneumoniae)

- Choline + ATP -> H+ + ADP + Phosphocholine in the cytosol. ATP:choline phosphotransferase (EC 2.7.1.32), encoded by MYb71_2_1079.
Subsystem: cell-surface glycoconjugate-linked phosphocholine biosynthesis

- Choline + ATP -> H+ + ADP + Phosphocholine in the cytosol. ATP:choline phosphotransferase (EC 2.7.1.32), encoded by MYb71_2_1079.
Subsystem: prenylated FMNH2 biosynthesis

- Choline + ATP -> H+ + ADP + Phosphocholine in the cytosol. ATP:choline phosphotransferase (EC 2.7.1.32), encoded by MYb71_2_1079.
Subsystem: phosphatidylcholine biosynthesis I

- H2O + Glycerophosphocholine -> H+ + Choline + Glycerol-3-phosphate in the cytosol. sn-Glycero-3-phosphocholine glycerophosphohydrolase (EC 3.1.4.2), encoded by MYb71_2_548.
- H2O + Glycerophosphoethanolamine -> H+ + Glycerol-3-phosphate + Aminoethanol in the cytosol. sn-Glycero-3-phosphoethanolamine glycerophosphohydrolase (EC 3.1.4.2), encoded by MYb71_2_548.
Subsystem: phosphatidylcholine resynthesis via glycerophosphocholine

- NAD + Glycerol <-> H+ + NADH + Glycerone in the cytosol. glycerol:NAD+ 2-oxidoreductase (EC 1.1.1.6), encoded by MYb71_2_1787.
Subsystem: glycerol degradation V

- NAD + Glycerol <-> H+ + NADH + D-Glyceraldehyde in the cytosol. Glycerol:NAD+ oxidoreductase (EC 1.1.1.1), encoded by MYb71_1_142 or MYb71_1_1519 or MYb71_1_210 or MYb71_1_2144 or MYb71_2_1725 or MYb71_2_1805 or MYb71_3_164.
Subsystem: cytidine-5'-diphosphate-glycerol biosynthesis

- ATP + ribose-5-phosphate -> H+ + AMP + PRPP in the cytosol. ATP:D-ribose-5-phosphate diphosphotransferase (EC 2.7.6.1), encoded by MYb71_1_1856.
- ATP + alpha-D-Ribose 5-phosphate -> H+ + AMP + PRPP in the cytosol. ATP:D-ribose-5-phosphate diphosphotransferase (EC 2.7.6.1), encoded by MYb71_1_1856.
Subsystem: PRPP biosynthesis

- ribose-5-phosphate <-> D-Ribulose5-phosphate in the cytosol. D-ribose-5-phosphate aldose-ketose-isomerase (EC 5.3.1.6), encoded by MYb71_1_1426.
- alpha-D-Ribose 5-phosphate <-> D-Ribulose5-phosphate in the cytosol. D-ribose-5-phosphate aldose-ketose-isomerase (EC 5.3.1.6), encoded by MYb71_1_1426.
Subsystem: RIB5PISOM-RXN-PWY

- Ribose 1-phosphate <-> ribose-5-phosphate in the cytosol. D-Ribose 1,5-phosphomutase (EC 5.4.2.2), encoded by MYb71_1_62.
- Ribose 1-phosphate <-> alpha-D-Ribose 5-phosphate in the cytosol. D-Ribose 1,5-phosphomutase (EC 5.4.2.2), encoded by MYb71_1_62.
Subsystem: purine ribonucleosides degradation

- Phosphate + NAD + Glyceraldehyde3-phosphate <-> H+ + NADH + 1,3-Bisphospho-D-glycerate in the cytosol. D-Glyceraldehyde-3-phosphate:NAD+ oxidoreductase(phosphorylating) (EC 1.2.1.12), encoded by MYb71_1_2253.
- H+ + NADPH + 1,3-Bisphospho-D-glycerate -> Phosphate + NADP + Glyceraldehyde3-phosphate in the cytosol. D-Glyceraldehyde-3-phosphate:NADP+ oxidoreductase(phosphorylating) (EC 1.2.1.13), encoded by MYb71_1_2253.
Subsystem: GAPDHSYNEC-RXN-PWY

- ATP + 2-Dehydro-3-deoxy-D-galactonate -> H+ + ADP + 2-Dehydro-3-deoxy-D-galactonate 6-phosphate in the cytosol. ATP:2-dehydro-3-deoxy-galactonokinase (EC 2.7.1.178, 2.7.1.58), encoded by MYb71_1_1983 or MYb71_2_34.
- 2-Dehydro-3-deoxy-D-galactonate 6-phosphate <-> Pyruvate + Glyceraldehyde3-phosphate in the cytosol. 2-dehydro-3-deoxy-D-galactonate-6-phosphate D-glyceraldehyde-3-phosphate-lyase (pyruvate-forming) (EC 4.1.2.55, 4.1.2.21), encoded by MYb71_2_551.
Subsystem: L-glucose degradation

- H2O + Uridine <-> Uracil + D-Ribose in the cytosol. Uridine ribohydrolase (EC 3.2.2.3), encoded by MYb71_1_2673 or MYb71_2_1992.
- H2O + Uridine <-> Uracil + beta-D-Ribofuranose in the cytosol. Uridine ribohydrolase (EC 3.2.2.3), encoded by MYb71_1_2673 or MYb71_2_1992.
Subsystem: pyrimidine ribonucleosides salvage II

- H2O + 3-Fumarylpyruvate -> H+ + Pyruvate + Fumarate in the cytosol. 3-fumarylpyruvate fumarylhydrolase (EC 3.7.1.20), encoded by MYb71_1_70.
Subsystem: gentisate degradation I

- H2O + 3-Fumarylpyruvate -> H+ + Pyruvate + Fumarate in the cytosol. 3-fumarylpyruvate fumarylhydrolase (EC 3.7.1.20), encoded by MYb71_1_70.
Subsystem: 5-nitroanthranilate degradation

- H2O + LACT -> D-Glucose + Galactose in the cytosol. Lactose galactohydrolase (EC 3.2.1.23), encoded by MYb71_2_2135.
- H2O + LACT -> Galactose + ALPHA-D-GLUCOSE in the cytosol. Lactose galactohydrolase (EC 3.2.1.23), encoded by MYb71_2_2135.
Subsystem: lactose degradation III

- Oxidized glutathione + L-Ascorbate -> 2 GSH + Dehydroascorbate in the cytosol. Glutathione:dehydroascorbate oxidoreductase (EC 1.8.5.1), encoded by MYb71_1_1885.
Subsystem: ascorbate glutathione cycle

- Isopentenyldiphosphate <-> DMAPP in the cytosol. Isopentenyl-diphosphate delta3-delta2-isomerase (EC 5.3.3.2), no gene assigned.
- Isopentenyl phosphate <-> DMAP in the cytosol. Isopentenyl phosphate isomerase (EC 5.3.3.2), no gene assigned.
Subsystem: mono-trans, poly-cis decaprenyl phosphate biosynthesis

- Isopentenyldiphosphate <-> DMAPP in the cytosol. Isopentenyl-diphosphate delta3-delta2-isomerase (EC 5.3.3.2), no gene assigned.
- Isopentenyl phosphate <-> DMAP in the cytosol. Isopentenyl phosphate isomerase (EC 5.3.3.2), no gene assigned.
Subsystem: bisabolene biosynthesis (engineered)

- H2O + Agmatine -> Putrescine + Urea in the cytosol. Agmatine amidinohydrolase (EC 3.5.3.11), encoded by MYb71_1_886.
Subsystem: putrescine biosynthesis I

- H2O + Agmatine -> Putrescine + Urea in the cytosol. Agmatine amidinohydrolase (EC 3.5.3.11), encoded by MYb71_1_886.
Subsystem: L-arginine degradation III (arginine decarboxylase/agmatinase pathway)

- Acetate + Butyryl-CoA <-> Acetyl-CoA + Butyrate in the cytosol. Butanoyl-CoA:acetate CoA-transferase (EC 2.8.3.1, 2.8.3.8), encoded by (MYb71_1_2581 or MYb71_2_1082) and MYb71_2_1083.
Subsystem: AC-BUT-COATRANS

- NAD + L-Inositol <-> H+ + NADH + 2-Inosose in the cytosol. myo-Inositol:NAD+ 2-oxidoreductase (EC 1.1.1.18), encoded by MYb71_2_962.
Subsystem: myo-inositol degradation II

- NADP + 5-10-Methylenetetrahydrofolate <-> NADPH + 5-10-Methenyltetrahydrofolate in the cytosol. 5,10-methylenetetrahydrofolate:NADP+ oxidoreductase (EC 1.5.1.5), encoded by MYb71_2_831.
- H2O + 5-10-Methenyltetrahydrofolate <-> H+ + 10-Formyltetrahydrofolate in the cytosol. 5,10-Methenyltetrahydrofolate 5-hydrolase(decyclizing) (EC 3.5.4.9), encoded by MYb71_2_831.
Subsystem: reductive acetyl coenzyme A pathway I (homoacetogenic bacteria)

- NADP + 5-10-Methylenetetrahydrofolate <-> NADPH + 5-10-Methenyltetrahydrofolate in the cytosol. 5,10-methylenetetrahydrofolate:NADP+ oxidoreductase (EC 1.5.1.5), encoded by MYb71_2_831.
- H2O + 5-10-Methenyltetrahydrofolate <-> H+ + 10-Formyltetrahydrofolate in the cytosol. 5,10-Methenyltetrahydrofolate 5-hydrolase(decyclizing) (EC 3.5.4.9), encoded by MYb71_2_831.
Subsystem: LWP-GS

- NADP + 5-10-Methylenetetrahydrofolate <-> NADPH + 5-10-Methenyltetrahydrofolate in the cytosol. 5,10-methylenetetrahydrofolate:NADP+ oxidoreductase (EC 1.5.1.5), encoded by MYb71_2_831.
- H2O + 5-10-Methenyltetrahydrofolate <-> H+ + 10-Formyltetrahydrofolate in the cytosol. 5,10-Methenyltetrahydrofolate 5-hydrolase(decyclizing) (EC 3.5.4.9), encoded by MYb71_2_831.
Subsystem: formate assimilation into 5,10-methylenetetrahydrofolate

- PRPP + Guanine -> PPi + H+ + GMP in the cytosol. GMP:diphosphate 5-phospho-alpha-D-ribosyltransferase (EC 2.4.2.7), encoded by MYb71_1_1864.
- PRPP + XAN -> PPi + H+ + XMP in the cytosol. XMP:pyrophosphate phosphoribosyltransferase (EC 2.4.2.22), no gene assigned.
Subsystem: xanthine and xanthosine salvage

- L-Proline <-> D-Proline in the cytosol. proline racemase (EC 5.1.1.4), encoded by MYb71_1_2314 or MYb71_1_374.
Subsystem: L-proline degradation II (reductive Stickland reaction)

- H2O + Nicotinamide -> NH3 + Niacin in the cytosol. Nicotinamide amidohydrolase (EC 3.5.1.19), encoded by MYb71_1_1784.
Subsystem: aldoxime degradation

- H2O + NADP + p-Hydroxybenzaldehyde <-> 2 H+ + NADPH + 4-Hydroxybenzoate in the cytosol. 4-Hydroxybenzaldehyde:NADP+ oxidoreductase (EC 1.2.1.96), encoded by MYb71_1_2085 or MYb71_1_209 or MYb71_1_2136 or MYb71_1_215 or MYb71_1_2166 or MYb71_1_2579 or MYb71_1_410 or MYb71_1_601 or MYb71_1_948 or MYb71_2_1016 or MYb71_2_1409 or MYb71_2_1903 or MYb71_2_2012 or MYb71_2_2113 or MYb71_2_260 or MYb71_2_451 or MYb71_2_54 or MYb71_2_757.
- H+ + O2 + NADPH + 4-Hydroxybenzoate -> H2O + NADP + Protocatechuate in the cytosol. 4-hydroxybenzoate,NADPH:oxygen oxidoreductase (3-hydroxylating) (EC 1.14.13.2), encoded by MYb71_2_1079.
Subsystem: 4-methylphenol degradation to protocatechuate

- H+ + O2 + NADPH + 4-Hydroxybenzoate -> H2O + NADP + Protocatechuate in the cytosol. 4-hydroxybenzoate,NADPH:oxygen oxidoreductase (3-hydroxylating) (EC 1.14.13.2), encoded by MYb71_2_1079.
Subsystem: 4-chlorobenzoate degradation

- H+ + O2 + NADPH + 4-Hydroxybenzoate -> H2O + NADP + Protocatechuate in the cytosol. 4-hydroxybenzoate,NADPH:oxygen oxidoreductase (3-hydroxylating) (EC 1.14.13.2), encoded by MYb71_2_1079.
Subsystem: bisphenol A degradation

- H+ + O2 + NADPH + 4-Hydroxybenzoate -> H2O + NADP + Protocatechuate in the cytosol. 4-hydroxybenzoate,NADPH:oxygen oxidoreductase (3-hydroxylating) (EC 1.14.13.2), encoded by MYb71_2_1079.
Subsystem: polybrominated dihydroxylated diphenyl ethers biosynthesis

- H+ + O2 + NADPH + 4-Hydroxybenzoate -> H2O + NADP + Protocatechuate in the cytosol. 4-hydroxybenzoate,NADPH:oxygen oxidoreductase (3-hydroxylating) (EC 1.14.13.2), encoded by MYb71_2_1079.
Subsystem: spongiadioxin C biosynthesis

- ATP + CoA + 4-Hydroxybenzoate -> PPi + AMP + 4-Hydroxybenzoyl-CoA in the cytosol. 4-Hydroxybenzoate:CoA ligase (AMP-forming) (EC 6.2.1.27), encoded by MYb71_2_1248 or MYb71_2_1629.
Subsystem: phenol degradation II (anaerobic)

- ATP + D-Mannose -> H+ + ADP + D-mannose-6-phosphate in the cytosol. ATP:D-mannose 6-phosphotransferase (EC 2.7.1.1, 2.7.1.2), encoded by MYb71_1_2077.
Subsystem: CMP-2-keto-3-deoxy-D-glycero-D-galacto-nononate biosynthesis

- H2O + NAD + Glycolaldehyde <-> 2 H+ + NADH + Glycolate in the cytosol. glycolaldehyde:NAD+ oxidoreductase (EC 1.2.1.21), encoded by MYb71_1_209 or MYb71_1_2136 or MYb71_1_215 or MYb71_1_2166 or MYb71_1_2579 or MYb71_1_410 or MYb71_1_601 or MYb71_1_948 or MYb71_2_1016 or MYb71_2_1409 or MYb71_2_1903 or MYb71_2_2113 or MYb71_2_260 or MYb71_2_451 or MYb71_2_757.
- H2O + NAD + L-Lactaldehyde -> 2 H+ + NADH + L-Lactate in the cytosol. (S)-lactaldehyde:NAD+ oxidoreductase (EC 1.2.1.22), encoded by MYb71_1_209 or MYb71_1_2136 or MYb71_1_215 or MYb71_1_2166 or MYb71_1_2579 or MYb71_1_410 or MYb71_1_601 or MYb71_1_948 or MYb71_2_1016 or MYb71_2_1304 or MYb71_2_1409 or MYb71_2_1903 or MYb71_2_2113 or MYb71_2_260 or MYb71_2_451 or MYb71_2_757.
Subsystem: ethylene glycol degradation

- 2,3-Dimethylmalate <-> Pyruvate + Propionate in the cytosol. 2,3-Dimethylmalate pyruvate-lyase (EC 4.1.3.32), encoded by MYb71_2_1800.
- (2R,3S)-2,3-Dimethylmalate <-> Pyruvate + Propionate in the cytosol. 2,3-Dimethylmalate pyruvate-lyase (EC 4.1.3.32), encoded by MYb71_2_1800.
Subsystem: nicotinate degradation III

- HMG-CoA -> Acetyl-CoA + Acetoacetate in the cytosol. (S)-3-hydroxy-3-methylglutaryl-CoA acetoacetate-lyase (acetyl-CoA-forming) (EC 4.1.3.4), encoded by MYb71_1_36.
- 3-Hydroxy-3-(4-methylpent-3-en-1-yl)glutaryl-CoA <-> Acetate + 7-Methyl-3-oxo-6-octenoyl-CoA in the cytosol. 3-hydroxy-3-(4-methylpent-3-en-1-yl)glutaryl-CoA acetate-lyase (7-methyl-3-oxooct-6-enoyl-CoA-forming) (EC 4.1.3.4), encoded by MYb71_1_36.
Subsystem: mevalonate degradation

- UDPglucuronate <-> UDPgalacturonate in the cytosol. UDPglucuronate 4-epimerase (EC 5.1.3.6), encoded by MYb71_1_546.
Subsystem: UDP-alpha-D-galacturonate biosynthesis I (from UDP-D-glucuronate)

- Carbamoylphosphate + Ornithine -> Phosphate + H+ + Citrulline in the cytosol. Carbamoyl-phosphate:L-ornithine carbamoyltransferase (EC 2.1.3.3), encoded by MYb71_1_330.
Subsystem: ARGDEGRAD-PWY2

- Carbamoylphosphate + Ornithine -> Phosphate + H+ + Citrulline in the cytosol. Carbamoyl-phosphate:L-ornithine carbamoyltransferase (EC 2.1.3.3), encoded by MYb71_1_330.
Subsystem: L-citrulline degradation

- H2O + Agmatine -> NH3 + N-Carbamoylputrescine in the cytosol. Agmatine iminohydrolase (EC 3.5.3.12), encoded by MYb71_1_2379.
Subsystem: L-arginine degradation IV (arginine decarboxylase/agmatine deiminase pathway)

- H2O + Agmatine -> NH3 + N-Carbamoylputrescine in the cytosol. Agmatine iminohydrolase (EC 3.5.3.12), encoded by MYb71_1_2379.
Subsystem: putrescine biosynthesis II

- ATP + CoA + Benzoate -> PPi + H+ + AMP + Benzoyl-CoA in the cytosol. Benzoate:CoA ligase (AMP-forming) (EC 6.2.1.25), encoded by MYb71_2_1248 or MYb71_2_1629.
Subsystem: benzoate degradation II (aerobic and anaerobic)

- UDP-L-arabinose <-> UDP-xylose in the cytosol. UDP-L-arabinose 4-epimerase (EC 5.1.3.5), encoded by MYb71_1_1366 or MYb71_2_1960.
Subsystem: UDP-beta-L-arabinose biosynthesis I (from UDP-alpha-D-xylose)

- ATP + 2,3-Dihydroxybenzoate -> PPi + (2,3-Dihydroxybenzoyl)adenylate in the cytosol. ATP:2,3-dihydroxybenzoate adenylyltransferase (EC 6.2.1.71), encoded by MYb71_1_622.
Subsystem: acinetobactin biosynthesis

- ATP + 2,3-Dihydroxybenzoate -> PPi + (2,3-Dihydroxybenzoyl)adenylate in the cytosol. ATP:2,3-dihydroxybenzoate adenylyltransferase (EC 6.2.1.71), encoded by MYb71_1_622.
Subsystem: anguibactin biosynthesis

- ATP + 2,3-Dihydroxybenzoate -> PPi + (2,3-Dihydroxybenzoyl)adenylate in the cytosol. ATP:2,3-dihydroxybenzoate adenylyltransferase (EC 6.2.1.71), encoded by MYb71_1_622.
Subsystem: vanchrobactin biosynthesis

- ATP + 2,3-Dihydroxybenzoate -> PPi + (2,3-Dihydroxybenzoyl)adenylate in the cytosol. ATP:2,3-dihydroxybenzoate adenylyltransferase (EC 6.2.1.71), encoded by MYb71_1_622.
Subsystem: myxochelin A and B biosynthesis

- NAD + 3-Phosphoglycerate <-> H+ + NADH + 3-Phosphonooxypyruvate in the cytosol. 3-Phospho-D-glycerate:NAD+ 2-oxidoreductase (EC 1.1.1.95), encoded by MYb71_1_2214 or MYb71_2_1634.
Subsystem: L-serine biosynthesis I

- NAD + 2-keto-3-deoxygluconate <-> H+ + NADH + 2,5-Diketo-3-deoxy-D-gluconate in the cytosol. 2-Dehydro-3-deoxy-D-gluconate:NAD+ 5-oxidoreductase (EC 1.1.1.125), encoded by MYb71_2_1046 or MYb71_2_1300.
- NAD + 2-Deoxy-D-gluconate <-> H+ + NADH + 3-Dehydro-2-deoxy-D-gluconate in the cytosol. 2-deoxy-D-gluconate 3-dehydrogenase (EC 1.1.1.125), encoded by MYb71_1_2027 or MYb71_1_915 or MYb71_2_1046 or MYb71_2_1300 or MYb71_2_507.
Subsystem: 2-deoxy-D-glucose 6-phosphate degradation

- H+ + Oxalate + Succinyl-CoA <-> Succinate + Oxalyl-CoA in the cytosol. Succinyl-CoA:oxalate CoA-transferase (EC 2.8.3.2), encoded by MYb71_1_1340 or MYb71_1_947 or MYb71_2_766 or MYb71_2_772 or MYb71_3_230.
- Oxalate + Formyl-CoA <-> Formate + Oxalyl-CoA in the cytosol. formyl-CoA:oxalate CoA-transferase (EC 2.8.3.16), encoded by MYb71_3_230.
Subsystem: oxalate degradation II

- 3-Dehydroshikimate -> H2O + Protocatechuate in the cytosol. 3-Dehydroshikimate hydro-lyase (EC 4.2.1.118), encoded by MYb71_2_1974.
- CoA + apo-ACP <-> H+ + Adenosine 3-5-bisphosphate + ACP in the cytosol. CoA:apo-[acyl-carrier-protein] pantetheinephosphotransferase (EC 2.7.8.7), encoded by MYb71_1_725.
Subsystem: petrobactin biosynthesis

- 3-Dehydroshikimate -> H2O + Protocatechuate in the cytosol. 3-Dehydroshikimate hydro-lyase (EC 4.2.1.118), encoded by MYb71_2_1974.
- NAD + Quinate <-> H+ + NADH + 5-Dehydroquinate in the cytosol. L-quinate:NAD+ 3-oxidoreductase (EC 1.1.1.24), no gene assigned.
Subsystem: shikimate degradation II

- O2 + Protocatechuate -> 2 H+ + 3-Carboxy-cis,cis-muconate in the cytosol. Protocatechuate:oxygen 3,4-oxidoreductase (decyclizing) (EC 1.13.11.3), encoded by MYb71_2_1074.
- O2 + Gallate -> H2O + H+ + 2-Pyrone-4,6-dicarboxylate in the cytosol. Gallate:oxygen 3,4-oxidoreductase (decyclizing) (EC 1.13.11.3), no gene assigned.
Subsystem: protocatechuate degradation II (ortho-cleavage pathway)

- NAD + D-Lyxitol <-> H+ + NADH + D-Lyxulose in the cytosol. D-arabinitol:NAD 4-oxidoreductase (EC 1.1.1.11), encoded by MYb71_1_922 or MYb71_2_949.
- ATP + D-Lyxulose -> H+ + ADP + D-Xylulose5-phosphate in the cytosol. ATP:D-xylulose 5-phosphotransferase (EC 2.7.1.17), encoded by MYb71_2_1471.
Subsystem: D-arabitol degradation

- ATP + D-Lyxulose -> H+ + ADP + D-Xylulose5-phosphate in the cytosol. ATP:D-xylulose 5-phosphotransferase (EC 2.7.1.17), encoded by MYb71_2_1471.
Subsystem: xylitol degradation

- H2O + 5-10-Methenyltetrahydrofolate <-> H+ + 10-Formyltetrahydrofolate in the cytosol. 5,10-Methenyltetrahydrofolate 5-hydrolase(decyclizing) (EC 3.5.4.9), encoded by MYb71_2_831.
- 10-Formyltetrahydrofolate + GAR <-> H+ + Tetrahydrofolate + N-Formyl-GAR in the cytosol. 10-Formyltetrahydrofolate:5'-phosphoribosylglycinamide formyltransferase (EC 2.1.2.2), no gene assigned.
Subsystem: tetrahydrofolate salvage from 5,10-methenyltetrahydrofolate

- H+ + L-Cysteate -> CO2 + Taurine in the cytosol. 3-Sulfo-L-alanine carboxy-lyase (taurine-forming) (EC 4.1.1.29), encoded by MYb71_1_2091.
Subsystem: taurine biosynthesis I

- H+ + L-Cysteate -> CO2 + Taurine in the cytosol. 3-Sulfo-L-alanine carboxy-lyase (taurine-forming) (EC 4.1.1.29), encoded by MYb71_1_2091.
Subsystem: L-glutamate degradation IX (via 4-aminobutanoate)

- 2-Oxoglutarate + Taurine -> L-Glutamate + Sulfoacetaldehyde in the cytosol. Taurine:2-oxoglutarate aminotransferase (EC 2.6.1.55), encoded by MYb71_1_1964 or MYb71_1_199 or MYb71_2_1408 or MYb71_2_1886 or MYb71_2_2011.
Subsystem: taurine degradation III

- Chorismate -> Prephenate in the cytosol. Chorismate pyruvatemutase (EC 5.4.99.5), encoded by MYb71_1_1309 or MYb71_1_1423.
Subsystem: salinosporamide A biosynthesis

- Chorismate -> Prephenate in the cytosol. Chorismate pyruvatemutase (EC 5.4.99.5), encoded by MYb71_1_1309 or MYb71_1_1423.
Subsystem: bacilysin biosynthesis

- L-Glutamine + Chorismate <-> L-Glutamate + ADC in the cytosol. chorismate:L-glutamine aminotransferase (EC 2.6.1.85), encoded by MYb71_1_1891 or MYb71_2_547.
- ADC -> H+ + Pyruvate + ABEE in the cytosol. 4-amino-4-deoxychorismate pyruvate-lyase (EC 4.1.3.38), encoded by MYb71_2_547.
Subsystem: 4-aminobenzoate biosynthesis